One carbon pool by folate - Bacillus cereus E33L
KEGG pathway bcz00670
Organism: Bacillus cereus E33L (Prokaryotes > Bacteria > Bacilli > Bacillus)
Derived from the reference map by orthology, which does not show that the pathway is active here.
Class: Metabolism > Metabolism of cofactors and vitamins

## C1-unit interconversion, prokaryotes (module M00140, complete in this genome)
Step 1: Tetrahydrofolate <=> 5,10-Methylenetetrahydrofolate. 5,10-Methylenetetrahydrofolate + Glycine + H2O <=> Tetrahydrofolate + L-Serine (R00945, EC 2.1.2.1). Catalysed by glycine hydroxymethyltransferase: glyA (BCE33L5015).
Step 2: 5,10-Methylenetetrahydrofolate <=> 5,10-Methenyltetrahydrofolate. 5,10-Methylenetetrahydrofolate + NADP+ <=> 5,10-Methenyltetrahydrofolate + NADPH (R01220, EC 1.5.1.5). Catalysed by methylenetetrahydrofolate dehydrogenase (NADP+) / methenyltetrahydrofolate cyclohydrolase: folD (BCE33L3934).
Step 3: 5,10-Methenyltetrahydrofolate <=> 10-Formyltetrahydrofolate. 5,10-Methenyltetrahydrofolate + H2O <=> 10-Formyltetrahydrofolate + H+ (R01655, EC 3.5.4.9). Catalysed by methylenetetrahydrofolate dehydrogenase (NADP+) / methenyltetrahydrofolate cyclohydrolase: folD.
Step 4: 10-Formyltetrahydrofolate <=> Tetrahydrofolate. Tetrahydrofolate + Formate + ATP <=> ADP + Orthophosphate + 10-Formyltetrahydrofolate (R00943, EC 6.3.4.3). Catalysed by formate--tetrahydrofolate ligase: fhs (BCE33L1914).

## Further reactions
  L-Cystathionine => L-Cysteine. L-Cystathionine + H2O <=> L-Cysteine + Ammonia + 2-Oxobutanoate (R01001, EC 4.4.1.1). Catalysed by cystathionine gamma-lyase / homocysteine desulfhydrase: metC (BCE33L4116).
  L-Methionine => S-Adenosyl-L-methionine. Orthophosphate + Diphosphate + S-Adenosyl-L-methionine <=> ATP + L-Methionine + H2O (R00177, EC 2.5.1.6). Catalysed by S-adenosylmethionine synthetase: metK (BCE33L4517).
  5-Methyltetrahydrofolate <=> Tetrahydrofolate. 5-Methyltetrahydrofolate + L-Homocysteine <=> Tetrahydrofolate + L-Methionine (R00946, EC 2.1.1.13). Catalysed by 5-methyltetrahydrofolate--homocysteine methyltransferase: metH (BCE33L4005); methionine synthase / methylenetetrahydrofolate reductase (NADH): metE (BCE33L4006).
  Tetrahydrofolate <=> 5,10-Methylenetetrahydrofolate. [Protein]-S8-aminomethyldihydrolipoyllysine + Tetrahydrofolate <=> Dihydrolipoylprotein + 5,10-Methylenetetrahydrofolate + Ammonia (R04125, EC 2.1.2.10). Catalysed by glycine cleavage system T protein (aminomethyltransferase): gcvT (BCE33L3981).
  5,10-Methylenetetrahydrofolate <=> Dihydrofolate. dUMP + 5,10-Methylenetetrahydrofolate <=> Dihydrofolate + dTMP (R02101, EC 2.1.1.45). Catalysed by thymidylate synthase: thyA (BCE33L2020).
  Dihydrofolate <=> Tetrahydrofolate. Tetrahydrofolate + NAD+ <=> Dihydrofolate + NADH + H+ (R00936, EC 1.5.1.3). Catalysed by dihydrofolate reductase: dfrA (BCE33L2021).
  Dihydrofolate <=> Tetrahydrofolate. Tetrahydrofolate + NADP+ <=> Dihydrofolate + NADPH + H+ (R00939, EC 1.5.1.3). Catalysed by dihydrofolate reductase: dfrA.
  5,10-Methylenetetrahydrofolate <=> Tetrahydrofolate. 5,10-Methylenetetrahydrofolate + dUMP + NADPH + H+ <=> Tetrahydrofolate + dTMP + NADP+ (R06613, EC 2.1.1.148). Catalysed by thymidylate synthase (FAD): thyX (BCE33L3445).
  5,10-Methylenetetrahydrofolate => 5-Methyltetrahydrofolate. 5-Methyltetrahydrofolate + NAD+ <=> 5,10-Methylenetetrahydrofolate + NADH + H+ (R07168, EC 1.5.1.54). Catalysed by methionine synthase / methylenetetrahydrofolate reductase (NADH): metE.
  5,10-Methenyltetrahydrofolate => Folinic acid. Folinic acid <=> 5,10-Methenyltetrahydrofolate + H2O (R02300, EC 2.1.2.10). Catalysed by glycine cleavage system T protein (aminomethyltransferase): gcvT.
  Folinic acid => 5,10-Methenyltetrahydrofolate. ATP + Folinic acid + H+ <=> ADP + Orthophosphate + 5,10-Methenyltetrahydrofolate (R02301, EC 6.3.3.2). Catalysed by 5-formyltetrahydrofolate cyclo-ligase: BCE33L4016.
  5,10-Methenyltetrahydrofolate => Tetrahydrofolate. 5'-Phosphoribosylglycinamide + 5,10-Methenyltetrahydrofolate + H2O <=> 5'-Phosphoribosyl-N-formylglycinamide + Tetrahydrofolate (R04326, EC 2.1.2.2). Catalysed by phosphoribosylglycinamide formyltransferase 1: purN (BCE33L0272).
  10-Formyltetrahydrofolate <=> Tetrahydrofolate. 10-Formyltetrahydrofolate + 5'-Phosphoribosylglycinamide <=> Tetrahydrofolate + 5'-Phosphoribosyl-N-formylglycinamide (R04325, EC 2.1.2.2). Catalysed by phosphoribosylglycinamide formyltransferase 1: purN.
  10-Formyltetrahydrofolate <=> Tetrahydrofolate. 10-Formyltetrahydrofolate + 1-(5'-Phosphoribosyl)-5-amino-4-imidazolecarboxamide <=> Tetrahydrofolate + 1-(5'-Phosphoribosyl)-5-formamido-4-imidazolecarboxamide (R04560, EC 2.1.2.3). Catalysed by phosphoribosylaminoimidazolecarboxamide formyltransferase / IMP cyclohydrolase: purH (BCE33L0273).
  Folate => Tetrahydrofolate. Tetrahydrofolate + 2 NAD+ <=> Folate + 2 NADH + 2 H+ (R00937, EC 1.5.1.3). Catalysed by dihydrofolate reductase: dfrA.
  Folate => Tetrahydrofolate. Tetrahydrofolate + 2 NADP+ <=> Folate + 2 NADPH + 2 H+ (R00940, EC 1.5.1.3). Catalysed by dihydrofolate reductase: dfrA.
  Folate <=> Dihydrofolate. Dihydrofolate + NAD+ <=> Folate + NADH + H+ (R02235, EC 1.5.1.3). Catalysed by dihydrofolate reductase: dfrA.
  Folate <=> Dihydrofolate. Dihydrofolate + NADP+ <=> Folate + NADPH + H+ (R02236, EC 1.5.1.3). Catalysed by dihydrofolate reductase: dfrA.

## Other genes on the map
  BCE33L3980: possible glycine dehydrogenase [decarboxylating] subunit 1, glycine cleavage system P-protein subunit 1 [K00282; EC 1.4.4.2]
  BCE33L3979: possible glycine dehydrogenase subunit 2, glycine cleavage system P-protein subunit 2 [K00283; EC 1.4.4.2]
  acoL (BCE33L2502): dihydrolipoamide dehydrogenase [K00382; EC 1.8.1.4]
  pdhD (BCE33L3728): pyruvate dehydrogenase complex E3 component, dihydrolipoamide dehydrogenase [K00382; EC 1.8.1.4]
  bfmbC (BCE33L3915): dihydrolipoamide dehydrogenase [K00382; EC 1.8.1.4]
  gcvH (BCE33L4716): glycine cleavage system H protein [K02437]

## Modules complete in this genome
  Tetrahydrofolate biosynthesis, GTP => THF (M00126)
  C1-unit interconversion, prokaryotes (M00140)
  Glycine cleavage system (M00621)
